One subsystem of AGORA2 Escherichia coli KTE134, a genome-scale metabolic model of Escherichia coli KTE134, version 2.01: 4 reactions and 2 genes.

reaction | equation | compartment | EC | gene rule | PMID
Coniferyl aldehyde:NADP oxidoreductase | Coniferaldehyde + Water + Nicotinamide adenine dinucleotide phosphate <=> Ferulate + 2 proton + Nicotinamide adenine dinucleotide phosphate - reduced | cytosol | - | WP_001299679.1 or A1YK_RS05745 | -
Coniferyl aldehyde:NAD oxidoreductase | Coniferaldehyde + Water + Nicotinamide adenine dinucleotide <=> Ferulate + 2 proton + Nicotinamide adenine dinucleotide - reduced | cytosol | - | A1YK_RS05745 or WP_001299679.1 | -
sinapoyl aldehyde:NADP oxidoreductase | Water + Nicotinamide adenine dinucleotide phosphate + Sinapaldehyde <=> 2 proton + Nicotinamide adenine dinucleotide phosphate - reduced + Sinapate | cytosol | - | WP_001299679.1 or A1YK_RS05745 | -
sinapoyl aldehyde:NAD oxidoreductase | Water + Nicotinamide adenine dinucleotide + Sinapaldehyde <=> 2 proton + Nicotinamide adenine dinucleotide - reduced + Sinapate | cytosol | - | A1YK_RS05745 or WP_001299679.1 | -

Genes: WP_001299679.1, A1YK_RS05745

Subsystem: Phenylpropanoid biosynthesis